pyrimidine conversions in Vibrio parahaemolyticus RIMD 2210633
Subsystem of Vibrio_parahaemolyticus_RIMD_2210633_SEED_model (yw595/SEED), a genome-scale metabolic model of Vibrio parahaemolyticus RIMD 2210633. It holds 29 reactions and 19 genes.

- ATP + CMP ⇌ ADP + CDP in the cytosol. ATP:CMP phosphotransferase (EC 2.7.4.14, 2.7.4.25), encoded by peg.2031.
- ATP + CDP ⇌ ADP + CTP in the cytosol. ATP:nucleoside-diphosphate phosphatransferase (EC 2.7.4.6), encoded by peg.604.
- ATP + NH3 + UTP ⇌ ADP + Phosphate + CTP + 2 H+ in the cytosol. UTP:ammonia ligase(ADP-forming) (EC 6.3.4.2), encoded by peg.2562.
- H2O + 2',3'-Cyclic UMP → 3'-UMP in the cytosol. 2',3'-Cyclic UMP 3'-nucleotidohydrolase (EC 3.1.4.16), encoded by peg.290.
- ATP + IDP ⇌ ADP + ITP in the cytosol. ATP:nucleoside-diphosphate phosphatransferase (EC 2.7.4.6), encoded by peg.604.
- H2O + H+ + 5-Methylcytosine → NH3 + Thymine in the cytosol. 5-Methylcytosine aminohydrolase (EC 3.5.4.1), encoded by peg.4323.
- Phosphate + H+ + Thymidine ⇌ Thymine + deoxyribose-1-phosphate in the cytosol. Thymidine:orthophosphate deoxyribosyltransferase (EC 2.4.2.2, 2.4.2.4), encoded by peg.2435.
- Phosphate + H+ + Deoxyuridine ⇌ Uracil + deoxyribose-1-phosphate in the cytosol. deoxyuridine:orthophosphate 2-deoxy-D-ribosyltransferase (EC 2.4.2.1), encoded by (peg.2433) or (peg.4555).
- Phosphate + H+ + Uridine ⇌ Uracil + Ribose 1-phosphate in the cytosol. Uridine:orthophosphate ribosyltransferase (EC 2.4.2.3), encoded by peg.960.
- Uracil + PRPP → PPi + UMP in the cytosol. UMP:pyrophosphate phosphoribosyltransferase (EC 2.4.2.9), encoded by peg.2284.
- H2O + UMP → Phosphate + H+ + Uridine in the cytosol. Uridine 5'-monophosphate phosphohydrolase (EC 3.1.3.5), encoded by (peg.1207) or (peg.3375) or (peg.3935) or (peg.748).
- H2O + dCMP → Phosphate + H+ + Deoxycytidine in the cytosol. 2'-Deoxycytidine 5'-monophosphate phosphohydrolase (EC 3.1.3.5), encoded by (peg.1207) or (peg.3375) or (peg.3935) or (peg.748).
- H2O + H+ + Deoxycytidine → NH3 + Deoxyuridine in the cytosol. Deoxycytidine aminohydrolase (EC 3.5.4.5), encoded by peg.1298.
- ATP + Deoxyuridine ⇌ ADP + dUMP in the cytosol. ATP:deoxyuridine 5'-phosphotransferase (EC 2.7.1.21), encoded by peg.1151.
- 5-10-Methylenetetrahydrofolate + dUMP → dTMP + Dihydrofolate in the cytosol. 5,10-Methylenetetrahydrofolate:dUMP C-methyltransferase (EC 2.1.1.45), encoded by peg.524.
- ATP + dTMP ⇌ ADP + dTDP in the cytosol. ATP:dTMP phosphotransferase (EC 2.7.4.9), encoded by peg.2049.
- ATP + dTDP ⇌ ADP + TTP in the cytosol. ATP:nucleoside-diphosphate phosphatransferase (EC 2.7.4.6), encoded by peg.604.
- ATP + Thymidine ⇌ ADP + dTMP in the cytosol. ATP:thymidine 5'-phosphotransferase (EC 2.7.1.21), encoded by peg.1151.
- H2O + dTMP → Phosphate + H+ + Thymidine in the cytosol. Thymidylate 5'-phosphohydrolase (EC 3.1.3.5), encoded by (peg.1207) or (peg.3375) or (peg.3935) or (peg.748).
- ATP + dUDP ⇌ ADP + dUTP in the cytosol. ATP:nucleoside-diphosphate phosphatransferase (EC 2.7.4.6), encoded by peg.604.
- H2O + 2',3'-Cyclic CMP → 3'-CMP in the cytosol. 2',3'-Cyclic CMP 3'-nucleotidohydrolase (EC 3.1.4.16), encoded by peg.290.
- H2O + H+ + Cytosine → NH3 + Uracil in the cytosol. Cytosine aminohydrolase (EC 3.5.4.1), encoded by peg.4323.
- ATP + UDP ⇌ ADP + UTP in the cytosol. ATP:nucleoside-diphosphate phosphatransferase (EC 2.7.4.6), encoded by peg.604.
- H2O + ATP + L-Glutamine + UTP → ADP + Phosphate + L-Glutamate + CTP + 2 H+ in the cytosol. UTP:ammonia ligase(ADP-forming) (EC 6.3.4.2), encoded by peg.2562.
- NADPH + H+ + trdox ⇌ NADP + trdrd in the cytosol. TRDR (EC 1.8.1.9), encoded by peg.1251.
- ATP + dCMP ⇌ ADP + dCDP in the cytosol. ATP:CMP phosphotransferase (EC 2.7.4.14, 2.7.4.25), encoded by peg.2031.
- ATP + dCDP ⇌ ADP + dCTP in the cytosol. ATP:nucleoside-diphosphate phosphatransferase (EC 2.7.4.6), encoded by peg.604.
- H2O + CMP → Phosphate + H+ + Cytidine in the cytosol. Cytidine-5'-monophosphate phosphohydrolase (EC 3.1.3.5), encoded by (peg.1207) or (peg.3375) or (peg.3935) or (peg.748).
- H2O + H+ + Cytidine → NH3 + Uridine in the cytosol. Cytidine aminohydrolase (EC 3.5.4.5), encoded by peg.1298.

Genes: peg.1207, peg.3375, peg.3935, peg.748, peg.2049, peg.2031, peg.290, peg.604, peg.4323, peg.524, peg.1298, peg.2435, peg.1151, peg.960, peg.1251, peg.2562, peg.2284, peg.2433, peg.4555